One subsystem of AGORA2 Klebsiella pneumoniae UHKPC29, a genome-scale metabolic model of Klebsiella pneumoniae UHKPC29, version 2.01: 18 reactions and 33 genes.
Reactions are grouped by the subsystem they have in other AGORA2 strains.

1. CDPglucose 4,6-hydro-lyase, EC 4.2.1.45
   CDPglucose => CDP-4-dehydro-6-deoxy-D-glucose + Water  (cytoplasm)
   Genes: HK47_RS24310 or WP_004151699.1
   MetaNetX MNXR15051

2. UDPglucosamine 4-epimerase
   UDP-glucosamine <=> UDP-galactosamine  (cytoplasm)
   Genes: WP_002895150.1 or HK47_RS24195

3. UDPgalactopyranose mutase, EC 5.4.99.9
   UDP-D-galactose(2-) => UDP-D-galacto-1,4-furanose  (cytoplasm)
   Genes: HK47_RS14575 or WP_002912364.1
   MetaNetX MNXR55999

4. Phosphoacetylglucosamine Mutase, EC 5.4.2.3
   N-acetyl-D-glucosamine 6-phosphate(2-) <=> N-Acetyl-D-glucosamine 1-phosphate  (cytoplasm)
   Genes: HK47_RS17615 or WP_004151380.1
   MetaNetX MNXR95250

5. UDP-N-Acetylglucosamine Diphosphorylase, EC 2.7.7.23
   N-Acetyl-D-glucosamine 1-phosphate + proton + UTP => Diphosphate + UDP-N-acetyl-alpha-D-glucosamine(2-)  (cytoplasm)
   Genes: (HK47_RS12145 and HK47_RS12145) or WP_002920566.1 or HK47_RS23115
   MetaNetX MNXR105033

6. UDP-N-acetylglucosamine 2-epimerase, EC 5.1.3.14
   UDP-N-acetyl-alpha-D-glucosamine(2-) <=> UDP-N-acetyl-D-mannosamine  (cytoplasm)
   Genes: HK47_RS12590
   MetaNetX MNXR55976

7. beta-1,4-N-acetylmannosaminyltransferase, EC 2.4.1.187
   UDP-N-acetyl-D-mannosamine + Undecaprenyl diphospho N-acetyl-glucosamine <=> N-Acetyl-beta-D-mannosaminyl-1,4-N-acetyl-D- glucosaminyldiphosphoundecaprenol + proton + UDP  (cytoplasm)
   Genes: HK47_RS02895
   MetaNetX MNXR71097

8. UDP-N-acetyl-D-mannosamine oxidoreductase, EC 1.1.1.336
   Water + 2 Nicotinamide adenine dinucleotide + UDP-N-acetyl-D-mannosamine => 3 proton + 2 Nicotinamide adenine dinucleotide - reduced + UDP-N-acetyl-D-mannosaminouronate  (cytoplasm)
   Genes: HK47_RS12595 or WP_002883302.1
   MetaNetX MNXR55975

9. UDP-N-acetyl-D-glucosamine 2-epimerase (Hydrolysis), EC 3.2.1.183, 5.1.3.14, 5.1.3.7
   Water + UDP-N-acetyl-alpha-D-glucosamine(2-) <=> N-acetyl-D-mannosamine + proton + UDP  (cytoplasm)
   Genes: HK47_RS12590
   KEGG R00414; MetaNetX MNXR105025

10. N-Acetyl-D-Mannosamine Kinase, EC 2.7.1.60
   N-acetyl-D-mannosamine + ATP => N-acetyl-D-mannosamine 6-phosphate(2-) + ADP + proton  (cytoplasm)
   Genes: HK47_RS23950
   Rhea 25256; KEGG R02705; MetaNetX MNXR95805

11. N-acetylmannosamine 6-phosphate epimerase, EC 5.1.3.9
   N-acetyl-D-mannosamine 6-phosphate(2-) <=> N-acetyl-D-glucosamine 6-phosphate(2-)  (cytoplasm)
   Genes: HK47_RS21485 or WP_002918463.1
   MetaNetX MNXR81674

12. N-Acetylglucosamine-6-Phosphate Deacetylase, EC 3.5.1.25
   N-acetyl-D-glucosamine 6-phosphate(2-) + Water => Acetate + D-Glucosamine 6-phosphate  (cytoplasm)
   Genes: WP_002894747.1 or HK47_RS05420
   Rhea 22939; KEGG R02059; MetaNetX MNXR95528

13. Glucosamine-6-Phosphate Deaminase, EC 3.5.99.6
   D-Glucosamine 6-phosphate + Water => D-Fructose 6-phosphate + Ammonium  (cytoplasm)
   Genes: WP_004151545.1 or WP_002894749.1 or HK47_RS05425
   Rhea 12175; KEGG R00765; MetaNetX MNXR99905

14. Glutamine-Fructose-6-Phosphate Transaminase, EC 2.6.1.16
   D-Fructose 6-phosphate + L-glutamine => D-Glucosamine 6-phosphate + L-glutamate  (cytoplasm)
   Genes: HK47_RS17785 or HK47_RS17780 or HK47_RS12140 or HK47_RS09230 or HK47_RS13870
   MetaNetX MNXR100107

15. N-Acetyl-D-mannosamine 6-phosphate hydrolase
   N-acetyl-D-mannosamine + hydrogenphosphate <=> N-acetyl-D-mannosamine 6-phosphate(2-) + Water  (cytoplasm)
   Genes: WP_002911505.1

16. UDP-N-Acetylglucosamine 4-Epimerase, EC 5.1.3.7
   UDP-N-acetyl-alpha-D-glucosamine(2-) <=> UDP-N-acetyl-D-galactosamine(2-)  (cytoplasm)
   Genes: HK47_RS24195 or WP_002895150.1 or HK47_RS24195
   MetaNetX MNXR55978

17. UDP-N-acetylglucosamine acyltransferase, EC 2.3.1.129
   (R)-3-Hydroxytetradecanoyl-[acyl-carrier protein] + UDP-N-acetyl-alpha-D-glucosamine(2-) <=> acyl carrier protein + UDP-3-O-(3-hydroxytetradecanoyl)-N-acetylglucosamine  (cytoplasm)
   Genes: HK47_RS08370 or WP_002889371.1
   MetaNetX MNXR38095

18. UDP-N-acetylglucosamine 1-carboxyvinyltransferase (EC 2.5.1.7)
   Phosphoenolpyruvate + UDP-N-acetyl-alpha-D-glucosamine(2-) <=> hydrogenphosphate + UDP-N-acetyl-3-O-(1-carboxyvinyl)-D-glucosamine  (cytoplasm)
   Genes: HK47_RS21625 or WP_002918382.1
   MetaNetX MNXR55980

Subsystem: Aminosugar metabolism